One subsystem of NT5001 (franciscozorrilla/melanie_screen_GEMs), a genome-scale metabolic model of an organism or community that the file does not name: 3 reactions and 3 genes.
The model file names no subsystems; reactions are grouped by the subsystem or pathway that their identifiers have in BiGG, VMH, KEGG or MetaCyc, so a group may be only a fragment of its pathway.

1. Acyl-CoA dehydrogenase (butanoyl-CoA), EC 1.3.99.2
   Crotonoyl-CoA + H+ + Nicotinamide adenine dinucleotide - reduced => Butanoyl-CoA + Nicotinamide adenine dinucleotide  (cytosol)
   Genes: NZ_AP025240_1_376

2. Acyl-CoA dehydrogenase (hexanoyl-CoA), EC 1.3.1.44
   H+ + Trans-Hex-2-enoyl-CoA + Nicotinamide adenine dinucleotide - reduced => Hexanoyl-CoA (n-C6:0CoA) + Nicotinamide adenine dinucleotide  (cytosol)
   Genes: NZ_AP025240_1_376

3. Fatty acid  CoA ligase  tetradecanoate
   ATP + Coenzyme A + Tetradecanoate (n-C14:0) => AMP + Diphosphate + Tetradecanoyl-CoA (n-C14:0CoA)  (cytosol)
   Genes: NZ_AP025240_1_2175 or NZ_AP025240_1_2723

Genes: NZ_AP025240_1_376, NZ_AP025240_1_2175, NZ_AP025240_1_2723

Subsystem: Fatty Acid Degradation